NT5052 (franciscozorrilla/melanie_screen_GEMs): Oxidative Phosphorylation
Organism: an organism or community that the file does not name
20 reactions and 26 genes.
The model file names no subsystems; reactions are grouped by the subsystem or pathway that their identifiers have in BiGG, VMH, KEGG or MetaCyc, so a group may be only a fragment of its pathway.

1. ATP synthase (four protons for one ATP) (periplasm) (ATPS4rpp), EC 3.6.3.14
   ADP [cytosol] + Phosphate [cytosol] + 4 H+ [periplasm] => ATP [cytosol] + 3 H+ [cytosol] + H2O [cytosol]
   Genes: NZ_JADNLF010000003_1_147 or (NZ_JADNLF010000003_1_153 and NZ_JADNLF010000003_1_154) or (NZ_JADNLF010000003_1_147 and NZ_JADNLF010000003_1_151 and NZ_JADNLF010000003_1_154) or (NZ_JADNLF010000003_1_147 and NZ_JADNLF010000003_1_151 and NZ_JADNLF010000003_1_153 and NZ_JADNLF010000003_1_154)

2. Calcium transport via ABC system (CA2abc), EC 3.6.3.8
   ATP [cytosol] + H2O [cytosol] + Calcium [extracellular space] => ADP [cytosol] + Calcium [cytosol] + H+ [cytosol] + Phosphate [cytosol]
   Genes: NZ_JADNLF010000001_1_395

3. Cytochrome oxidase bd (ubiquinol-8: 2 protons) (CYTBD)
   2 H+ [cytosol] + 0.5 O2 [cytosol] + Ubiquinol-8 [cytosol] => H2O [cytosol] + Ubiquinone-8 [cytosol] + 2 H+ [extracellular space]
   Genes: NZ_JADNLF010000003_1_174 or NZ_JADNLF010000018_1_21 or (NZ_JADNLF010000018_1_20 and NZ_JADNLF010000018_1_21)

4. Cytochrome oxidase bd (ubiquinol-8: 2 protons) (periplasm) (CYTBDpp)
   2 H+ [cytosol] + 0.5 O2 [cytosol] + Ubiquinol-8 [cytosol] => H2O [cytosol] + Ubiquinone-8 [cytosol] + 2 H+ [periplasm]
   Genes: NZ_JADNLF010000018_1_20 or NZ_JADNLF010000018_1_21 or (NZ_JADNLF010000018_1_20 and NZ_JADNLF010000018_1_21)

5. Glycerol-3-phosphate dehydrogenase (ubiquinone-8) (G3PD5)
   Glycerol 3-phosphate + Ubiquinone-8 => Dihydroxyacetone phosphate + Ubiquinol-8  (cytosol)
   Genes: (NZ_JADNLF010000005_1_41 and NZ_JADNLF010000005_1_42) or (NZ_JADNLF010000005_1_41 and NZ_JADNLF010000005_1_43) or (NZ_JADNLF010000005_1_41 and NZ_JADNLF010000005_1_42 and NZ_JADNLF010000005_1_43)

6. NADH dehydrogenase (ubiquinone-8 & 3 protons) (NADH16), EC 1.6.5.3
   4 H+ [cytosol] + NADH [cytosol] + Ubiquinone-8 [cytosol] => NAD+ [cytosol] + Ubiquinol-8 [cytosol] + 3 H+ [extracellular space]
   Genes: NZ_JADNLF010000007_1_110

7. NADH dehydrogenase (ubiquinone-8 & 3 protons) (periplasm) (NADH16pp), EC 1.6.5.3
   4 H+ [cytosol] + NADH [cytosol] + Ubiquinone-8 [cytosol] => NAD+ [cytosol] + Ubiquinol-8 [cytosol] + 3 H+ [periplasm]
   Genes: NZ_JADNLF010000007_1_110 or (NZ_JADNLF010000007_1_107 and NZ_JADNLF010000007_1_110)

8. NADH2r
   H+ + NADH + Ubiquinone => NAD+ + Ubiquinol  (cytosol)
   Genes: NZ_JADNLF010000007_1_110

9. NADH dehydrogenase (ubiquinone-8 ) (NADH5)
   H+ + NADH + Ubiquinone-8 => NAD+ + Ubiquinol-8  (cytosol)
   Genes: NZ_JADNLF010000003_1_86 or NZ_JADNLF010000007_1_102 or NZ_JADNLF010000007_1_110

10. Thioredoxin reductase (NADPH) (TRDR), EC 1.8.1.9
   H+ + NADPH + Oxidized thioredoxin => NADP+ + Reduced thioredoxin  (cytosol)
   Genes: NZ_JADNLF010000001_1_14 or NZ_JADNLF010000002_1_291 or NZ_JADNLF010000004_1_248 or NZ_JADNLF010000007_1_34 or (NZ_JADNLF010000002_1_291 and NZ_JADNLF010000004_1_248) or (NZ_JADNLF010000002_1_291 and NZ_JADNLF010000007_1_34)

11. Cytochrome oxidase bd (menaquinol-8: 2 protons) (periplasm) (CYTBD2pp)
   2 H+ [cytosol] + Menaquinol 8 [cytosol] + 0.5 O2 [cytosol] => H2O [cytosol] + Menaquinone 8 [cytosol] + 2 H+ [periplasm]
   Genes: NZ_JADNLF010000018_1_21 or (NZ_JADNLF010000004_1_205 and NZ_JADNLF010000018_1_20) or (NZ_JADNLF010000018_1_20 and NZ_JADNLF010000018_1_21)

12. Glycerol-3-phosphate dehydrogenase (menaquinone-8) (G3PD6)
   Glycerol 3-phosphate + Menaquinone 8 => Dihydroxyacetone phosphate + Menaquinol 8  (cytosol)
   Genes: (NZ_JADNLF010000005_1_41 and NZ_JADNLF010000005_1_42) or (NZ_JADNLF010000005_1_41 and NZ_JADNLF010000005_1_43) or (NZ_JADNLF010000005_1_41 and NZ_JADNLF010000005_1_42 and NZ_JADNLF010000005_1_43)

13. NADH dehydrogenase (menaquinone-8 & 0 protons) (NADH10)
   H+ + Menaquinone 8 + NADH => Menaquinol 8 + NAD+  (cytosol)
   Genes: NZ_JADNLF010000003_1_86 or NZ_JADNLF010000007_1_110

14. NADH dehydrogenase (menaquinone-8 & 3 protons) (periplasm) (NADH17pp), EC 1.6.5.3
   4 H+ [cytosol] + Menaquinone 8 [cytosol] + NADH [cytosol] => Menaquinol 8 [cytosol] + NAD+ [cytosol] + 3 H+ [periplasm]
   Genes: NZ_JADNLF010000007_1_110 or (NZ_JADNLF010000007_1_108 and NZ_JADNLF010000007_1_109 and NZ_JADNLF010000007_1_111) or (NZ_JADNLF010000007_1_102 and NZ_JADNLF010000007_1_103 and NZ_JADNLF010000007_1_104 and NZ_JADNLF010000007_1_106 and NZ_JADNLF010000007_1_108 and NZ_JADNLF010000007_1_110 and NZ_JADNLF010000007_1_111)

15. NADH dehydrogenase (menaquinone-8 & 2 protons) (NADH7), EC 1.6.5.3
   3 H+ [cytosol] + Menaquinone 8 [cytosol] + NADH [cytosol] => Menaquinol 8 [cytosol] + NAD+ [cytosol] + 2 H+ [extracellular space]
   Genes: NZ_JADNLF010000007_1_110

16. Dimethyl sulfoxide reductase (Demethylmenaquinol 8) (DMSOR2e)
   2-Demethylmenaquinol 8 [cytosol] + Dimethyl sulfoxide [extracellular space] => 2-Demethylmenaquinone 8 [cytosol] + Dimethyl sulfide [extracellular space] + H2O [extracellular space]

17. Glycerol-3-phosphate dehydrogenase (demethylmenaquinone-8) (G3PD7), EC 1.1.99.5
   2-Demethylmenaquinone 8 + Glycerol 3-phosphate => 2-Demethylmenaquinol 8 + Dihydroxyacetone phosphate  (cytosol)
   Genes: (NZ_JADNLF010000005_1_41 and NZ_JADNLF010000005_1_42) or (NZ_JADNLF010000005_1_41 and NZ_JADNLF010000005_1_43) or (NZ_JADNLF010000005_1_41 and NZ_JADNLF010000005_1_42 and NZ_JADNLF010000005_1_43)

18. NADH dehydrogenase (demethylmenaquinone-8 & 3 protons) (periplasm) (NADH18pp), EC 1.6.5.3
   2-Demethylmenaquinone 8 [cytosol] + 4 H+ [cytosol] + NADH [cytosol] => 2-Demethylmenaquinol 8 [cytosol] + NAD+ [cytosol] + 3 H+ [periplasm]
   Genes: NZ_JADNLF010000007_1_110

19. NADH dehydrogenase (demethylmenaquinone-8 & 2.8 protons) (NADH8), EC 1.6.5.3
   2-Demethylmenaquinone 8 [cytosol] + 3.8 H+ [cytosol] + NADH [cytosol] => 2-Demethylmenaquinol 8 [cytosol] + NAD+ [cytosol] + 2.8 H+ [extracellular space]
   Genes: NZ_JADNLF010000007_1_110

20. NADH dehydrogenase (demethylmenaquinone-8 & 0 protons) (NADH9)
   2-Demethylmenaquinone 8 + H+ + NADH => 2-Demethylmenaquinol 8 + NAD+  (cytosol)
   Genes: NZ_JADNLF010000003_1_86 or NZ_JADNLF010000007_1_110